Sulfur Metabolism (Propanesulfonate) (SMP0423763)

Organism: Lautropia mirabilis ATCC 51599
Category: Metabolite Pathway / Metabolic
Propagated by homology from SMP0000941

Description
The sulfur metabolism pathway starts in three possible ways. The first is the uptake of sulfate through an active transport reaction via a sulfate transport system containing an ATP-binding protein which hydrolyses ATP. Sulfate is converted by the sulfate adenylyltransferase enzymatic complex to adenosine phosphosulfate through the addition of adenine from a molecule of ATP, along with one phosphate group. Adenosine phosphosulfate is further converted to phoaphoadenosine phosphosulfate through an ATP hydrolysis and dehydrogenation reaction by the adenylyl-sulfate kinase. Phoaphoadenosine phosphosulfate is finally dehydrogenated and converted to sulfite by phosphoadenosine phosphosulfate reductase. This reaction requires magnesium, and adenosine 3',5'-diphosphate is the bi-product. A thioredoxin is also oxidized. Sulfite can also be produced from the dehydrogenation of cyanide along with the conversion of thiosulfate to thiocyanate by the thiosulfate sulfurtransferase enzymatic complex. Sulfite next undergoes a series of reactions that lead to the production of pyruvic acid, which is a precursor for pathways such as gluconeogenesis. The first reaction in this series is the conversion of sulfite to hydrogen sulfide through hygrogenation and the deoxygenation of sulfite to form a water molecule. The reaction is catalyzed by the sulfite reductase [NADPH] flavoprotein alpha and beta components. Siroheme, 4Fe-4S, flavin mononucleotide, and FAD function as cofactors or prosthetic groups. Hydrogen sulfide next undergoes dehydrogenation in a reversible reaction to form L-Cysteine and acetic acid, via the cysteine synthase complex and the coenzyme pyridoxal 5'-phosphate. L-Cysteine is dehydrogenated and converted to 2-aminoacrylic acid (a bronsted acid) and hydrogen sulfide(which may be reused) by a larger enzymatic complex composed of cysteine synthase A/B, protein malY, cystathionine-β-lyase, and tryptophanase, along with the coenzyme pyridoxal 5'-phosphate. 2-aminoacrylic acid isomerizes to 2-iminopropanoate, which along with a water molecule and a hydrogen ion is lastly converted to pyruvic acid and ammonium in a spontaneous fashion. The second possible initial starting point for sulfur metabolism is the import of taurine(an alternate sulfur source) into the cytoplasm via the taurine ABC transporter complex. Taurine, oxoglutaric acid, and oxygen are converted to sulfite by the alpha-ketoglutarate-dependent taurine dioxygenase. Carbon dioxide, succinic acid, and aminoacetaldehyde are bi-products of this reaction. Sulfite next enters pyruvic acid synthesis as already described. The third variant of sulfur metabolism starts with the import of an alkyl sulfate, in this case 1-butanesulfonate, into the cytoplasm via an aliphatic sulfonate ABC transporter complex which hydrolyses ATP. 1-butanesulfonate is dehydrogenated and along with oxygen is converted to sulfite and betaine aldehyde by the FMNH2-dependent alkanesulfonate monooxygenase enzyme. Water and flavin mononucleotide(which is used in a subsequent reaction as a prosthetic group) are also produced. Sulfite is next converted to pyruvic acid by the process already described.